One subsystem of Path2Models BMID000000142542, a genome-scale metabolic model of Marinobacter hydrocarbonoclasticus ATCC 49840: 3 reactions and 5 genes.
The model assigns no subsystems; reactions are grouped by the KEGG pathway of their KEGG reaction, so a group may be only a fragment of its pathway. Arrows are two-way because the pipeline did not curate directions.

reaction | equation | compartment | EC | gene rule | PMID
2-phenylacetamide amidohydrolase | H(+) + H2O + 2-phenylacetamide <-> H(+) + NH4(+) + phenylacetate | intracellular | 3.5.1.4 | MARHY_RS00900 [MARHY0186] or MARHY_RS05645 [MARHY1185] or MARHY_RS18135 [MARHY3811] | -
R05551 | H2O + acrylamide <-> acrylate + NH4(+) | intracellular | 3.5.1.4, 3.5.1.49 | MARHY_RS00900 [MARHY0186] or MARHY_RS05645 [MARHY1185] or MARHY_RS18135 [MARHY3811] | -
R05509 | acetate + acryloyl-CoA(4-) <-> acrylate + acetyl-CoA(4-) | intracellular | 2.8.3.12 | MARHY_RS01310 [MARHY0271] or MARHY_RS01315 [MARHY0272] | -

Genes: MARHY_RS00900, MARHY_RS05645, MARHY_RS18135, MARHY_RS01310, MARHY_RS01315

Subsystem: Styrene degradation